One subsystem of Path2Models BMID000000140668, a genome-scale metabolic model of Arthrobacter aurescens (strain TC1): 4 reactions and 14 genes.
The model assigns no subsystems; reactions are grouped by the KEGG pathway of their KEGG reaction, so a group may be only a fragment of its pathway. Arrows are two-way because the pipeline did not curate directions.

reaction | equation | compartment | EC | gene rule | PMID
(R)-3-Hydroxybutanoate:NAD+ oxidoreductase | (R)-3-hydroxybutanoate + NAD(+) <=> H(+) + NADH(2-) + acetoacetate | intracellular | 1.1.1.30 | AAur_0392 or MetaCyc_GI59_255_MONOMER or MetaCyc_GI59_392_MONOMER | -
(S)-3-hydroxy-3-methylglutaryl-CoA acetoacetate-lyase (acetyl-CoA-forming) | acetoacetate + acetyl-CoA(4-) <=> (3S)-3-hydroxy-3-methylglutaryl-CoA(5-) | intracellular | 4.1.3.4 | AAur_4148 or MetaCyc_GI59_4147_MONOMER | -
succinyl-CoA:acetoacetate CoA-transferase | acetoacetate + succinyl-CoA(5-) <=> acetoacetyl-CoA(4-) + succinate(2-) | intracellular | 2.8.3.5 | AAur_0471 or AAur_0472 or AAur_1531 or AAur_1532 | -
Acetyl-CoA:acetyl-CoA C-acetyltransferase | CoA + acetoacetyl-CoA(4-) <=> 2 acetyl-CoA(4-) | intracellular | 2.3.1.16, 2.3.1.9 | AAur_0470 or AAur_1278 or AAur_2112 or AAur_2140 or AAur_2958 | -

Genes: AAur_0470, AAur_1278, AAur_2112, AAur_2140, AAur_2958, AAur_4148, MetaCyc_GI59_4147_MONOMER, AAur_0392, MetaCyc_GI59_255_MONOMER, MetaCyc_GI59_392_MONOMER, AAur_0471, AAur_0472, AAur_1531, AAur_1532

Subsystem: Synthesis and degradation of ketone bodies